A KEGG organism pathway
Organism: Saccharolobus solfataricus SARC-B (Prokaryotes > Archaea > Thermoproteota > Saccharolobus)
Derived from the reference map by orthology, which does not show that the pathway is active here.

Reaction sequence 1 (genes listed for only part of it):
(1) Geranylgeranyl diphosphate => Prephytoene diphosphate. 2 Geranylgeranyl diphosphate <=> Diphosphate + Prephytoene diphosphate (R02065, EC 2.5.1.32). Catalysed by 15-cis-phytoene synthase: SULB_0696.
(2) Prephytoene diphosphate => 15-cis-Phytoene. Prephytoene diphosphate <=> Diphosphate + 15-cis-Phytoene (R04218, EC 2.5.1.32). Catalysed by 15-cis-phytoene synthase: SULB_0696.
(3) 15-cis-Phytoene => 15,9'-dicis-Phytofluene. Reaction R09653. No gene is listed for this step.
(4) 15,9'-dicis-Phytofluene => 9,15,9'-tricis-zeta-Carotene. Reaction R09654. No gene is listed for this step.
(5) 9,15,9'-tricis-zeta-Carotene => 9,9'-dicis-zeta-Carotene. Reaction R09655. No gene is listed for this step.
(6) 9,9'-dicis-zeta-Carotene => 7,9,9'-tricis-Neurosporene. Reaction R09656. No gene is listed for this step.
(7) 7,9,9'-tricis-Neurosporene => 7,9,7',9'-tetracis-Lycopene. Reaction R09658. No gene is listed for this step.
(8) 7,9,7',9'-tetracis-Lycopene => Lycopene. Reaction R07512. No gene is listed for this step.
(9) From the product of step 2: 15-cis-Phytoene => all-trans-Phytofluene. 15-cis-Phytoene + Acceptor <=> all-trans-Phytofluene + Reduced acceptor (R09692, EC 1.3.99.28, 1.3.99.29, 1.3.99.31). Catalysed by phytoene desaturase: SULB_0698.
(10) all-trans-Phytofluene => all-trans-zeta-Carotene. all-trans-Phytofluene + Acceptor <=> all-trans-zeta-Carotene + Reduced acceptor (R04787, EC 1.3.99.28, 1.3.99.29, 1.3.99.31). Catalysed by phytoene desaturase: SULB_0698.
(11) all-trans-zeta-Carotene => all-trans-Neurosporene. all-trans-zeta-Carotene + Reduced acceptor + Oxygen <=> all-trans-Neurosporene + 2 H2O + Acceptor (R04798, EC 1.3.99.26, 1.3.99.28, 1.3.99.31). Catalysed by phytoene desaturase: SULB_0698.
(12) all-trans-Neurosporene => Lycopene. all-trans-Neurosporene + Reduced acceptor + Oxygen <=> Lycopene + Acceptor + 2 H2O (R04800, EC 1.3.99.26, 1.3.99.31). Catalysed by phytoene desaturase: SULB_0698.

Reaction sequence 2 (genes listed for only part of it):
(1) Lycopene => gamma-Carotene. Reaction R05341. No gene is listed for this step.
(2) gamma-Carotene => beta-Carotene. Reaction R03824. No gene is listed for this step.
(3) beta-Carotene => beta-Cryptoxanthin. beta-Carotene + 2 Reduced ferredoxin + H+ + Oxygen <=> beta-Cryptoxanthin + 2 Oxidized ferredoxin + H2O (R07558, EC 1.14.15.24). Catalysed by beta-carotene 3-hydroxylase: SULB_0697.
(4) beta-Cryptoxanthin => Zeaxanthin. beta-Cryptoxanthin + 2 Reduced ferredoxin + H+ + Oxygen <=> Zeaxanthin + 2 Oxidized ferredoxin + H2O (R07559, EC 1.14.15.24). Catalysed by beta-carotene 3-hydroxylase: SULB_0697.

Further reactions:
alpha-Carotene => Zeinoxanthin. alpha-Carotene + 2 Reduced ferredoxin + H+ + Oxygen <=> Zeinoxanthin + 2 Oxidized ferredoxin + H2O (R07530, EC 1.14.15.24). Catalysed by beta-carotene 3-hydroxylase: SULB_0697.
Canthaxanthin => Phoenicoxanthin. Canthaxanthin + 2 Reduced ferredoxin + H+ + Oxygen <=> Phoenicoxanthin + 2 Oxidized ferredoxin + H2O (R07568, EC 1.14.15.24). Catalysed by beta-carotene 3-hydroxylase: SULB_0697.
Phoenicoxanthin => Astaxanthin. Phoenicoxanthin + 2 Reduced ferredoxin + H+ + Oxygen <=> Astaxanthin + 2 Oxidized ferredoxin + H2O (R07572, EC 1.14.15.24). Catalysed by beta-carotene 3-hydroxylase: SULB_0697.
Prephytoene diphosphate => 15-cis-Phytoene. Prephytoene diphosphate <=> all-trans-Phytoene + Diphosphate (R07270, EC 2.5.1.32). Catalysed by 15-cis-phytoene synthase: SULB_0696.
alpha-Cryptoxanthin => Lutein. alpha-Cryptoxanthin + 2 Reduced ferredoxin + H+ + Oxygen <=> Lutein + 2 Oxidized ferredoxin + H2O (R07851, EC 1.14.15.24). Catalysed by beta-carotene 3-hydroxylase: SULB_0697.
Echinenone => 3'-Hydroxyechinenone. Echinenone + 2 Reduced ferredoxin + H+ + Oxygen <=> 3'-Hydroxyechinenone + 2 Oxidized ferredoxin + H2O (R07561, EC 1.14.15.24). Catalysed by beta-carotene 3-hydroxylase: SULB_0697.
3'-Hydroxyechinenone => Adonixanthin. 3'-Hydroxyechinenone + 2 Reduced ferredoxin + H+ + Oxygen <=> Adonixanthin + 2 Oxidized ferredoxin + H2O (R07569, EC 1.14.15.24). Catalysed by beta-carotene 3-hydroxylase: SULB_0697.
Echinenone => 3-Hydroxyechinenone. Echinenone + 2 Reduced ferredoxin + H+ + Oxygen <=> 3-Hydroxyechinenone + 2 Oxidized ferredoxin + H2O (R07562, EC 1.14.15.24). Catalysed by beta-carotene 3-hydroxylase: SULB_0697.
3-Hydroxyechinenone => Adonixanthin. 3-Hydroxyechinenone + 2 Reduced ferredoxin + H+ + Oxygen <=> Adonixanthin + 2 Oxidized ferredoxin + H2O (R07570, EC 1.14.15.24). Catalysed by beta-carotene 3-hydroxylase: SULB_0697.

Name of this pathway: Carotenoid biosynthesis - Saccharolobus solfataricus SARC-B
KEGG pathway ssol00906
Class: Metabolism > Metabolism of terpenoids and polyketides

Modules complete in this genome:
Lycopene biosynthesis, geranylgeranyl-PP => lycopene (M00097)
